R_gnavus (DriesClose/Validation-PaRMMoSaHN): ammonia assimilation cycle III
Organism: an organism or community that the file does not name
5 reactions and 3 genes.

- H2O + D-Glutamine -> NH3 + D-Glutamate in the cytosol. D-Glutamine amidohydrolase (EC 3.5.1.38, 3.5.1.2), encoded by BPNJPA_12950 and BPNJPA_14755.
- NH3 + ATP + Undecaprenyl-diphospho-N-acetylmuramoyl-(N-acetylglucosamine)-L-alanyl-D-glutamyl-L-lysyl-D-alanyl-D-alanine -> Phosphate + H+ + ADP + Undecaprenyl-diphospho-N-acetylmuramoyl-(N-acetylglucosamine)-L-alanyl-D-glutaminyl-L-lysyl-D-alanyl-D-alanine in the cytosol. glutamine synthetase, putative (EC 6.3.1.2), encoded by BPNJPA_12840.
- NH3 + ATP + Undecaprenyl-diphospho-N-acetylmuramoyl--N-acetylglucosamine-L-ala-D-glu-meso-2-6-diaminopimeloyl-D-ala-D-ala -> Phosphate + H+ + ADP + Undecaprenyl-diphospho-N-acetylmuramoyl-(N-acetylglucosamine)-L-alanyl-D-glutaminyl-meso-2,6-diaminopimeloyl-D-alanyl-D-alanine in the cytosol. glutamine synthetase, putative (EC 6.3.1.2), encoded by BPNJPA_12840.
- NH3 + ATP + L-Glutamate -> Phosphate + H+ + ADP + L-Glutamine in the cytosol. L-Glutamate:ammonia ligase (ADP-forming) (EC 6.3.1.2), encoded by BPNJPA_12840.
- H2O + L-Glutamine -> NH3 + L-Glutamate in the cytosol. L-Glutamine amidohydrolase (EC 3.5.1.38, 3.5.1.2), encoded by BPNJPA_12950 and BPNJPA_14755.